# Metabolic pathways - Paenacidovorax monticola (part 1 of 8)
KEGG pathway amon01100
Organism: Paenacidovorax monticola (Prokaryotes > Bacteria > Betaproteobacteria > Paenacidovorax)
The steps and any description are KEGG's general ones. This genome's genes are matched to them by orthology.
Class: Pathway map

[Fatty acid biosynthesis, elongation (module M00083, complete in this genome)]
Step 1: Acetyl-[acyl-carrier protein] + Malonyl-[acyl-carrier protein] <=> Acetoacetyl-[acp]. Acetyl-[acyl-carrier protein] + Malonyl-[acyl-carrier protein] <=> Acetoacetyl-[acp] + CO2 + Acyl-carrier protein (R04355, EC 2.3.1.179, 2.3.1.41). Catalysed by 3-oxoacyl-[acyl-carrier-protein] synthase I: fabB (H9L24_18165); 3-oxoacyl-[acyl-carrier-protein] synthase II: fabF (H9L24_09650), H9L24_15415.
Step 2: Acetoacetyl-[acp] <=> (3R)-3-Hydroxybutanoyl-[acyl-carrier protein]. (3R)-3-Hydroxybutanoyl-[acyl-carrier protein] + NADP+ <=> Acetoacetyl-[acp] + NADPH + H+ (R04533, EC 1.1.1.100). Catalysed by 3-oxoacyl-[acyl-carrier protein] reductase: H9L24_07810, H9L24_08320, fabG (H9L24_09660), H9L24_10535, H9L24_11405.
Step 3: (3R)-3-Hydroxybutanoyl-[acyl-carrier protein] <=> But-2-enoyl-[acyl-carrier protein]. (3R)-3-Hydroxybutanoyl-[acyl-carrier protein] <=> But-2-enoyl-[acyl-carrier protein] + H2O (R04428, EC 4.2.1.59). Catalysed by 3-hydroxyacyl-[acyl-carrier protein] dehydratase / trans-2-decenoyl-[acyl-carrier protein] isomerase: fabA (H9L24_18160); 3-hydroxyacyl-[acyl-carrier-protein] dehydratase: fabZ (H9L24_07470).
Step 4: But-2-enoyl-[acyl-carrier protein] <=> Butyryl-[acp]. Butyryl-[acp] + NAD+ <=> But-2-enoyl-[acyl-carrier protein] + NADH + H+ (R04429, EC 1.3.1.9). Catalysed by enoyl-[acyl-carrier protein] reductase I: fabI (H9L24_01750), fabI (H9L24_17830). Alternatively: Butyryl-[acp] + NADP+ <=> But-2-enoyl-[acyl-carrier protein] + NADPH + H+ (R04430, EC 1.3.1.10). Catalysed by enoyl-[acyl-carrier protein] reductase I: fabI.
Step 5: Butyryl-[acp] + Malonyl-[acyl-carrier protein] <=> 3-Oxohexanoyl-[acp]. Butyryl-[acp] + Malonyl-[acyl-carrier protein] <=> 3-Oxohexanoyl-[acp] + CO2 + Acyl-carrier protein (R04952, EC 2.3.1.179, 2.3.1.41). Catalysed by 3-oxoacyl-[acyl-carrier-protein] synthase I: fabB; 3-oxoacyl-[acyl-carrier-protein] synthase II: fabF, H9L24_15415.
Step 6: 3-Oxohexanoyl-[acp] <=> (3R)-3-Hydroxyhexanoyl-[acyl-carrier protein]. (3R)-3-Hydroxyhexanoyl-[acyl-carrier protein] + NADP+ <=> 3-Oxohexanoyl-[acp] + NADPH + H+ (R04953, EC 1.1.1.100). Catalysed by 3-oxoacyl-[acyl-carrier protein] reductase: H9L24_07810, H9L24_08320, fabG, H9L24_10535, H9L24_11405.
Step 7: (3R)-3-Hydroxyhexanoyl-[acyl-carrier protein] <=> trans-Hex-2-enoyl-[acp]. (3R)-3-Hydroxyhexanoyl-[acyl-carrier protein] <=> trans-Hex-2-enoyl-[acp] + H2O (R04954, EC 4.2.1.59). Catalysed by 3-hydroxyacyl-[acyl-carrier protein] dehydratase / trans-2-decenoyl-[acyl-carrier protein] isomerase: fabA; 3-hydroxyacyl-[acyl-carrier-protein] dehydratase: fabZ.
Step 8: trans-Hex-2-enoyl-[acp] <=> Hexanoyl-[acp]. Hexanoyl-[acp] + NAD+ <=> trans-Hex-2-enoyl-[acp] + NADH + H+ (R04955, EC 1.3.1.9). Catalysed by enoyl-[acyl-carrier protein] reductase I: fabI. Alternatively: Hexanoyl-[acp] + NADP+ <=> trans-Hex-2-enoyl-[acp] + NADPH + H+ (R04956, EC 1.3.1.10). Catalysed by enoyl-[acyl-carrier protein] reductase I: fabI.
Step 9: Hexanoyl-[acp] + Malonyl-[acyl-carrier protein] <=> 3-Oxooctanoyl-[acp]. Hexanoyl-[acp] + Malonyl-[acyl-carrier protein] <=> 3-Oxooctanoyl-[acp] + CO2 + Acyl-carrier protein (R04957, EC 2.3.1.179, 2.3.1.41). Catalysed by 3-oxoacyl-[acyl-carrier-protein] synthase I: fabB; 3-oxoacyl-[acyl-carrier-protein] synthase II: fabF, H9L24_15415.
Step 10: 3-Oxooctanoyl-[acp] <=> (3R)-3-Hydroxyoctanoyl-[acyl-carrier protein]. (3R)-3-Hydroxyoctanoyl-[acyl-carrier protein] + NADP+ <=> 3-Oxooctanoyl-[acp] + NADPH + H+ (R04536, EC 1.1.1.100). Catalysed by 3-oxoacyl-[acyl-carrier protein] reductase: H9L24_07810, H9L24_08320, fabG, H9L24_10535, H9L24_11405.
Step 11: (3R)-3-Hydroxyoctanoyl-[acyl-carrier protein] <=> trans-Oct-2-enoyl-[acp]. (3R)-3-Hydroxyoctanoyl-[acyl-carrier protein] <=> trans-Oct-2-enoyl-[acp] + H2O (R04537, EC 4.2.1.59). Catalysed by 3-hydroxyacyl-[acyl-carrier protein] dehydratase / trans-2-decenoyl-[acyl-carrier protein] isomerase: fabA; 3-hydroxyacyl-[acyl-carrier-protein] dehydratase: fabZ.
Step 12: trans-Oct-2-enoyl-[acp] <=> Octanoyl-[acp]. Octanoyl-[acp] + NAD+ <=> trans-Oct-2-enoyl-[acp] + NADH + H+ (R04958, EC 1.3.1.9). Catalysed by enoyl-[acyl-carrier protein] reductase I: fabI. Alternatively: Octanoyl-[acp] + NADP+ <=> trans-Oct-2-enoyl-[acp] + NADPH + H+ (R04959, EC 1.3.1.10). Catalysed by enoyl-[acyl-carrier protein] reductase I: fabI.
Step 13: Octanoyl-[acp] + Malonyl-[acyl-carrier protein] <=> 3-Oxodecanoyl-[acp]. Octanoyl-[acp] + Malonyl-[acyl-carrier protein] <=> 3-Oxodecanoyl-[acp] + CO2 + Acyl-carrier protein (R04960, EC 2.3.1.179, 2.3.1.41). Catalysed by 3-oxoacyl-[acyl-carrier-protein] synthase I: fabB; 3-oxoacyl-[acyl-carrier-protein] synthase II: fabF, H9L24_15415.
Step 14: 3-Oxodecanoyl-[acp] <=> (3R)-3-Hydroxydecanoyl-[acyl-carrier protein]. (3R)-3-Hydroxydecanoyl-[acyl-carrier protein] + NADP+ <=> 3-Oxodecanoyl-[acp] + NADPH (R04534, EC 1.1.1.100). Catalysed by 3-oxoacyl-[acyl-carrier protein] reductase: H9L24_07810, H9L24_08320, fabG, H9L24_10535, H9L24_11405.
Step 15: (3R)-3-Hydroxydecanoyl-[acyl-carrier protein] <=> trans-Dec-2-enoyl-[acp]. (3R)-3-Hydroxydecanoyl-[acyl-carrier protein] <=> trans-Dec-2-enoyl-[acp] + H2O (R04535, EC 4.2.1.59). Catalysed by 3-hydroxyacyl-[acyl-carrier protein] dehydratase / trans-2-decenoyl-[acyl-carrier protein] isomerase: fabA; 3-hydroxyacyl-[acyl-carrier-protein] dehydratase: fabZ.
Step 16: trans-Dec-2-enoyl-[acp] <=> Decanoyl-[acp]. Decanoyl-[acp] + NAD+ <=> trans-Dec-2-enoyl-[acp] + NADH + H+ (R04961, EC 1.3.1.9). Catalysed by enoyl-[acyl-carrier protein] reductase I: fabI. Alternatively: Decanoyl-[acp] + NADP+ <=> trans-Dec-2-enoyl-[acp] + NADPH + H+ (R04962, EC 1.3.1.10). Catalysed by enoyl-[acyl-carrier protein] reductase I: fabI.
Step 17: Decanoyl-[acp] + Malonyl-[acyl-carrier protein] <=> 3-Oxododecanoyl-[acp]. Decanoyl-[acp] + Malonyl-[acyl-carrier protein] <=> 3-Oxododecanoyl-[acp] + CO2 + Acyl-carrier protein (R04963, EC 2.3.1.179, 2.3.1.41). Catalysed by 3-oxoacyl-[acyl-carrier-protein] synthase I: fabB; 3-oxoacyl-[acyl-carrier-protein] synthase II: fabF, H9L24_15415.
Step 18: 3-Oxododecanoyl-[acp] <=> (3R)-3-Hydroxydodecanoyl-[acyl-carrier protein]. (3R)-3-Hydroxydodecanoyl-[acyl-carrier protein] + NADP+ <=> 3-Oxododecanoyl-[acp] + NADPH + H+ (R04964, EC 1.1.1.100). Catalysed by 3-oxoacyl-[acyl-carrier protein] reductase: H9L24_07810, H9L24_08320, fabG, H9L24_10535, H9L24_11405.
Step 19: (3R)-3-Hydroxydodecanoyl-[acyl-carrier protein] <=> trans-Dodec-2-enoyl-[acp]. (3R)-3-Hydroxydodecanoyl-[acyl-carrier protein] <=> trans-Dodec-2-enoyl-[acp] + H2O (R04965, EC 4.2.1.59). Catalysed by 3-hydroxyacyl-[acyl-carrier protein] dehydratase / trans-2-decenoyl-[acyl-carrier protein] isomerase: fabA; 3-hydroxyacyl-[acyl-carrier-protein] dehydratase: fabZ.
Step 20: trans-Dodec-2-enoyl-[acp] <=> Dodecanoyl-[acyl-carrier protein]. Dodecanoyl-[acyl-carrier protein] + NAD+ <=> trans-Dodec-2-enoyl-[acp] + NADH + H+ (R04724, EC 1.3.1.9). Catalysed by enoyl-[acyl-carrier protein] reductase I: fabI. Alternatively: Dodecanoyl-[acyl-carrier protein] + NADP+ <=> trans-Dodec-2-enoyl-[acp] + NADPH + H+ (R04725, EC 1.3.1.10). Catalysed by enoyl-[acyl-carrier protein] reductase I: fabI.
Step 21: Dodecanoyl-[acyl-carrier protein] + Malonyl-[acyl-carrier protein] <=> 3-Oxotetradecanoyl-[acp]. Dodecanoyl-[acyl-carrier protein] + Malonyl-[acyl-carrier protein] <=> 3-Oxotetradecanoyl-[acp] + CO2 + Acyl-carrier protein (R04726, EC 2.3.1.179, 2.3.1.41). Catalysed by 3-oxoacyl-[acyl-carrier-protein] synthase I: fabB; 3-oxoacyl-[acyl-carrier-protein] synthase II: fabF, H9L24_15415.
Step 22: 3-Oxotetradecanoyl-[acp] <=> (3R)-3-Hydroxytetradecanoyl-[acyl-carrier protein]. (3R)-3-Hydroxytetradecanoyl-[acyl-carrier protein] + NADP+ <=> 3-Oxotetradecanoyl-[acp] + NADPH + H+ (R04566, EC 1.1.1.100). Catalysed by 3-oxoacyl-[acyl-carrier protein] reductase: H9L24_07810, H9L24_08320, fabG, H9L24_10535, H9L24_11405.
Step 23: (3R)-3-Hydroxytetradecanoyl-[acyl-carrier protein] <=> trans-Tetradec-2-enoyl-[acp]. (3R)-3-Hydroxytetradecanoyl-[acyl-carrier protein] <=> trans-Tetradec-2-enoyl-[acp] + H2O (R04568, EC 4.2.1.59). Catalysed by 3-hydroxyacyl-[acyl-carrier protein] dehydratase / trans-2-decenoyl-[acyl-carrier protein] isomerase: fabA; 3-hydroxyacyl-[acyl-carrier-protein] dehydratase: fabZ.
Step 24: trans-Tetradec-2-enoyl-[acp] <=> Tetradecanoyl-[acp]. Tetradecanoyl-[acp] + NAD+ <=> trans-Tetradec-2-enoyl-[acp] + NADH + H+ (R04966, EC 1.3.1.9). Catalysed by enoyl-[acyl-carrier protein] reductase I: fabI. Alternatively: Tetradecanoyl-[acp] + NADP+ <=> trans-Tetradec-2-enoyl-[acp] + NADPH + H+ (R04967, EC 1.3.1.10). Catalysed by enoyl-[acyl-carrier protein] reductase I: fabI.
Step 25: Tetradecanoyl-[acp] + Malonyl-[acyl-carrier protein] <=> 3-Oxohexadecanoyl-[acp]. Tetradecanoyl-[acp] + Malonyl-[acyl-carrier protein] <=> 3-Oxohexadecanoyl-[acp] + CO2 + Acyl-carrier protein (R04968, EC 2.3.1.179, 2.3.1.41). Catalysed by 3-oxoacyl-[acyl-carrier-protein] synthase I: fabB; 3-oxoacyl-[acyl-carrier-protein] synthase II: fabF, H9L24_15415.
Step 26: 3-Oxohexadecanoyl-[acp] <=> (3R)-3-Hydroxypalmitoyl-[acyl-carrier protein]. (3R)-3-Hydroxypalmitoyl-[acyl-carrier protein] + NADP+ <=> 3-Oxohexadecanoyl-[acp] + NADPH + H+ (R04543, EC 1.1.1.100). Catalysed by 3-oxoacyl-[acyl-carrier protein] reductase: H9L24_07810, H9L24_08320, fabG, H9L24_10535, H9L24_11405.
Step 27: (3R)-3-Hydroxypalmitoyl-[acyl-carrier protein] <=> trans-Hexadec-2-enoyl-[acp]. (3R)-3-Hydroxypalmitoyl-[acyl-carrier protein] <=> trans-Hexadec-2-enoyl-[acp] + H2O (R04544, EC 4.2.1.59). Catalysed by 3-hydroxyacyl-[acyl-carrier protein] dehydratase / trans-2-decenoyl-[acyl-carrier protein] isomerase: fabA; 3-hydroxyacyl-[acyl-carrier-protein] dehydratase: fabZ.
Step 28: trans-Hexadec-2-enoyl-[acp] <=> Hexadecanoyl-[acp]. Hexadecanoyl-[acp] + NAD+ <=> trans-Hexadec-2-enoyl-[acp] + NADH + H+ (R04969, EC 1.3.1.9). Catalysed by enoyl-[acyl-carrier protein] reductase I: fabI. Alternatively: Hexadecanoyl-[acp] + NADP+ <=> trans-Hexadec-2-enoyl-[acp] + NADPH + H+ (R04970, EC 1.3.1.10). Catalysed by enoyl-[acyl-carrier protein] reductase I: fabI.

[beta-Oxidation (module M00087, complete in this genome)]
Step 1: Palmitoyl-CoA <=> trans-Hexadec-2-enoyl-CoA. Palmitoyl-CoA + FAD <=> trans-Hexadec-2-enoyl-CoA + FADH2 (R01279, EC 1.3.8.7). Catalysed by acyl-CoA dehydrogenase: H9L24_02810, H9L24_14970, H9L24_15005, H9L24_15170, H9L24_18625.
Step 2: trans-Hexadec-2-enoyl-CoA <=> (S)-3-Hydroxyhexadecanoyl-CoA. (S)-3-Hydroxyhexadecanoyl-CoA <=> trans-Hexadec-2-enoyl-CoA + H2O (R04738, EC 4.2.1.17). Catalysed by enoyl-CoA hydratase: H9L24_11750.
Step 3: (S)-3-Hydroxyhexadecanoyl-CoA <=> 3-Oxopalmitoyl-CoA. (S)-3-Hydroxyhexadecanoyl-CoA + NAD+ <=> 3-Oxopalmitoyl-CoA + NADH + H+ (R04737, EC 1.1.1.35). Catalysed by 3-hydroxyacyl-CoA dehydrogenase: H9L24_03350, H9L24_04605, H9L24_12470.
Step 4: 3-Oxopalmitoyl-CoA <=> Tetradecanoyl-CoA + Acetyl-CoA. Tetradecanoyl-CoA + Acetyl-CoA <=> CoA + 3-Oxopalmitoyl-CoA (R03991, EC 2.3.1.16). Catalysed by acetyl-CoA acyltransferase: H9L24_03355, H9L24_04610, H9L24_02040, H9L24_12460.
Step 5: Tetradecanoyl-CoA <=> trans-Tetradec-2-enoyl-CoA. Tetradecanoyl-CoA + FAD <=> trans-Tetradec-2-enoyl-CoA + FADH2 (R03990, EC 1.3.8.7). Catalysed by acyl-CoA dehydrogenase: H9L24_02810, H9L24_14970, H9L24_15005, H9L24_15170, H9L24_18625.
Step 6: trans-Tetradec-2-enoyl-CoA <=> (S)-3-Hydroxytetradecanoyl-CoA. (S)-3-Hydroxytetradecanoyl-CoA <=> trans-Tetradec-2-enoyl-CoA + H2O (R04740, EC 4.2.1.17). Catalysed by enoyl-CoA hydratase: H9L24_11750.
Step 7: (S)-3-Hydroxytetradecanoyl-CoA <=> 3-Oxotetradecanoyl-CoA. (S)-3-Hydroxytetradecanoyl-CoA + NAD+ <=> 3-Oxotetradecanoyl-CoA + NADH (R04739, EC 1.1.1.35). Catalysed by 3-hydroxyacyl-CoA dehydrogenase: H9L24_03350, H9L24_04605, H9L24_12470.
Step 8: 3-Oxotetradecanoyl-CoA <=> Lauroyl-CoA + Acetyl-CoA. Lauroyl-CoA + Acetyl-CoA <=> CoA + 3-Oxotetradecanoyl-CoA (R03858, EC 2.3.1.16). Catalysed by acetyl-CoA acyltransferase: H9L24_03355, H9L24_04610, H9L24_02040, H9L24_12460.
Step 9: Lauroyl-CoA <=> 2-trans-Dodecenoyl-CoA. Lauroyl-CoA + FAD <=> 2-trans-Dodecenoyl-CoA + FADH2 (R03857, EC 1.3.8.7). Catalysed by acyl-CoA dehydrogenase: H9L24_02810, H9L24_14970, H9L24_15005, H9L24_15170, H9L24_18625.
Step 10: 2-trans-Dodecenoyl-CoA <=> (S)-3-Hydroxydodecanoyl-CoA. (S)-3-Hydroxydodecanoyl-CoA <=> 2-trans-Dodecenoyl-CoA + H2O (R04170, EC 4.2.1.17). Catalysed by enoyl-CoA hydratase: H9L24_11750.
Step 11: (S)-3-Hydroxydodecanoyl-CoA <=> 3-Oxododecanoyl-CoA. (S)-3-Hydroxydodecanoyl-CoA + NAD+ <=> 3-Oxododecanoyl-CoA + NADH + H+ (R04741, EC 1.1.1.35). Catalysed by 3-hydroxyacyl-CoA dehydrogenase: H9L24_03350, H9L24_04605, H9L24_12470.
Step 12: 3-Oxododecanoyl-CoA <=> Decanoyl-CoA + Acetyl-CoA. Decanoyl-CoA + Acetyl-CoA <=> CoA + 3-Oxododecanoyl-CoA (R04742, EC 2.3.1.16). Catalysed by acetyl-CoA acyltransferase: H9L24_03355, H9L24_04610, H9L24_02040, H9L24_12460.
Step 13: Decanoyl-CoA <=> trans-Dec-2-enoyl-CoA. Decanoyl-CoA + FAD <=> trans-Dec-2-enoyl-CoA + FADH2 (R04754, EC 1.3.8.7). Catalysed by acyl-CoA dehydrogenase: H9L24_02810, H9L24_14970, H9L24_15005, H9L24_15170, H9L24_18625.
Step 14: trans-Dec-2-enoyl-CoA <=> (S)-Hydroxydecanoyl-CoA. (S)-Hydroxydecanoyl-CoA <=> trans-Dec-2-enoyl-CoA + H2O (R04744, EC 4.2.1.17). Catalysed by enoyl-CoA hydratase: H9L24_11750.
Step 15: (S)-Hydroxydecanoyl-CoA <=> 3-Oxodecanoyl-CoA. (S)-Hydroxydecanoyl-CoA + NAD+ <=> 3-Oxodecanoyl-CoA + NADH + H+ (R04743, EC 1.1.1.35). Catalysed by 3-hydroxyacyl-CoA dehydrogenase: H9L24_03350, H9L24_04605, H9L24_12470.
Step 16: 3-Oxodecanoyl-CoA <=> Octanoyl-CoA + Acetyl-CoA. Octanoyl-CoA + Acetyl-CoA <=> CoA + 3-Oxodecanoyl-CoA (R03778, EC 2.3.1.16). Catalysed by acetyl-CoA acyltransferase: H9L24_03355, H9L24_04610, H9L24_02040, H9L24_12460.
Step 17: Octanoyl-CoA <=> trans-Oct-2-enoyl-CoA. Octanoyl-CoA + FAD <=> trans-Oct-2-enoyl-CoA + FADH2 (R03777, EC 1.3.8.7). Catalysed by acyl-CoA dehydrogenase: H9L24_02810, H9L24_14970, H9L24_15005, H9L24_15170, H9L24_18625.
Step 18: trans-Oct-2-enoyl-CoA <=> (S)-3-Hydroxyoctanoyl-CoA. (S)-3-Hydroxyoctanoyl-CoA <=> trans-Oct-2-enoyl-CoA + H2O (R04746, EC 4.2.1.17). Catalysed by enoyl-CoA hydratase: H9L24_11750.
Step 19: (S)-3-Hydroxyoctanoyl-CoA <=> 3-Oxooctanoyl-CoA. (S)-3-Hydroxyoctanoyl-CoA + NAD+ <=> 3-Oxooctanoyl-CoA + NADH + H+ (R04745, EC 1.1.1.35). Catalysed by 3-hydroxyacyl-CoA dehydrogenase: H9L24_03350, H9L24_04605, H9L24_12470.
Step 20: 3-Oxooctanoyl-CoA <=> Hexanoyl-CoA + Acetyl-CoA. Hexanoyl-CoA + Acetyl-CoA <=> CoA + 3-Oxooctanoyl-CoA (R04747, EC 2.3.1.16). Catalysed by acetyl-CoA acyltransferase: H9L24_03355, H9L24_04610, H9L24_02040, H9L24_12460.
Step 21: Hexanoyl-CoA <=> trans-Hex-2-enoyl-CoA. Hexanoyl-CoA + FAD <=> trans-Hex-2-enoyl-CoA + FADH2 (R04751, EC 1.3.8.1, 1.3.8.7). Catalysed by butyryl-CoA dehydrogenase: H9L24_03080, H9L24_17315; acyl-CoA dehydrogenase: H9L24_02810, H9L24_14970, H9L24_15005, H9L24_15170, H9L24_18625.
Step 22: trans-Hex-2-enoyl-CoA <=> (S)-Hydroxyhexanoyl-CoA. (S)-Hydroxyhexanoyl-CoA <=> trans-Hex-2-enoyl-CoA + H2O (R04749, EC 4.2.1.17). Catalysed by enoyl-CoA hydratase: H9L24_11750.
Step 23: (S)-Hydroxyhexanoyl-CoA <=> 3-Oxohexanoyl-CoA. (S)-Hydroxyhexanoyl-CoA + NAD+ <=> 3-Oxohexanoyl-CoA + NADH + H+ (R04748, EC 1.1.1.35). Catalysed by 3-hydroxyacyl-CoA dehydrogenase: H9L24_03350, H9L24_04605, H9L24_12470.
Step 24: 3-Oxohexanoyl-CoA <=> Butanoyl-CoA + Acetyl-CoA. Acetyl-CoA + Butanoyl-CoA <=> CoA + 3-Oxohexanoyl-CoA (R01177, EC 2.3.1.16, 2.3.1.9). Catalysed by acetyl-CoA C-acetyltransferase: H9L24_03355, H9L24_04315, H9L24_04610, H9L24_05980, H9L24_15525, H9L24_17300, H9L24_19045; acetyl-CoA acyltransferase: H9L24_03355, H9L24_04610, H9L24_02040, H9L24_12460.
Step 25: Butanoyl-CoA <=> Crotonoyl-CoA. Butanoyl-CoA + FAD <=> FADH2 + Crotonoyl-CoA (R01175, EC 1.3.8.1, 1.3.8.7). Catalysed by butyryl-CoA dehydrogenase: H9L24_03080, H9L24_17315; acyl-CoA dehydrogenase: H9L24_02810, H9L24_14970, H9L24_15005, H9L24_15170, H9L24_18625.
Step 26: Crotonoyl-CoA <=> (S)-3-Hydroxybutanoyl-CoA. (S)-3-Hydroxybutanoyl-CoA <=> Crotonoyl-CoA + H2O (R03026, EC 4.2.1.17). Catalysed by enoyl-CoA hydratase: H9L24_11750.
Step 27: (S)-3-Hydroxybutanoyl-CoA <=> Acetoacetyl-CoA. (S)-3-Hydroxybutanoyl-CoA + NAD+ <=> Acetoacetyl-CoA + NADH + H+ (R01975, EC 1.1.1.35). Catalysed by 3-hydroxyacyl-CoA dehydrogenase: H9L24_03350, H9L24_04605, H9L24_12470.
Step 28: Acetoacetyl-CoA <=> Acetyl-CoA. 2 Acetyl-CoA <=> CoA + Acetoacetyl-CoA (R00238, EC 2.3.1.16, 2.3.1.9). Catalysed by acetyl-CoA C-acetyltransferase: H9L24_03355, H9L24_04315, H9L24_04610, H9L24_05980, H9L24_15525, H9L24_17300, H9L24_19045; acetyl-CoA acyltransferase: H9L24_03355, H9L24_04610, H9L24_02040, H9L24_12460.

[Catechol meta-cleavage, catechol => acetyl-CoA / 4-methylcatechol => propanoyl-CoA (module M00569, complete in this genome)]
Step 1: Catechol <=> 2-Hydroxymuconate semialdehyde. Catechol + Oxygen <=> 2-Hydroxymuconate semialdehyde (R00816, EC 1.13.11.2). Catalysed by catechol 2,3-dioxygenase: H9L24_14225.
Step 2: 2-Hydroxymuconate semialdehyde <=> 2-Hydroxymuconate. Reaction R02762. No gene is listed for this step.
Step 3: 2-Hydroxymuconate <=> gamma-Oxalocrotonate (R03966, EC 5.3.2.6). Catalysed by 4-oxalocrotonate tautomerase: H9L24_10605, H9L24_13290, H9L24_14160, H9L24_20240.
Step 4: gamma-Oxalocrotonate <=> 2-Hydroxy-2,4-pentadienoate. gamma-Oxalocrotonate <=> 2-Hydroxy-2,4-pentadienoate + CO2 (R02602, EC 4.1.1.77). Catalysed by 2-oxo-3-hexenedioate decarboxylase: dmpH (H9L24_14170).
* Alternative to steps 2-4: 2-Hydroxymuconate semialdehyde <=> 2-Hydroxy-2,4-pentadienoate. 2-Hydroxy-2,4-pentadienoate + Formate <=> 2-Hydroxymuconate semialdehyde + H2O (R02604, EC 3.7.1.9). Catalysed by 2-hydroxymuconate-semialdehyde hydrolase: H9L24_14210.
Step 5: 2-Hydroxy-2,4-pentadienoate <=> 4-Hydroxy-2-oxopentanoate. 2-Hydroxy-2,4-pentadienoate + H2O <=> 4-Hydroxy-2-oxopentanoate (R02601, EC 4.2.1.80). Catalysed by 2-oxopent-4-enoate/cis-2-oxohex-4-enoate hydratase: dmpE (H9L24_14185).
Step 6: 4-Hydroxy-2-oxopentanoate <=> Pyruvate + Acetaldehyde. Acetaldehyde + Pyruvate <=> 4-Hydroxy-2-oxopentanoate (R00750, EC 4.1.3.39). Catalysed by 4-hydroxy-2-oxovalerate/4-hydroxy-2-oxohexanoate aldolase: dmpG (H9L24_14175).
Step 7: Acetaldehyde <=> Acetyl-CoA. Acetaldehyde + CoA + NAD+ <=> Acetyl-CoA + NADH + H+ (R00228, EC 1.2.1.10). Catalysed by acetaldehyde/propanal dehydrogenase: H9L24_14180.
Step 8: New starting compound: 4-Methylcatechol <=> 2-Hydroxy-5-methyl-cis,cis-muconic semialdehyde. 4-Methylcatechol + Oxygen <=> 2-Hydroxy-5-methyl-cis,cis-muconic semialdehyde (R05295, EC 1.13.11.2). Catalysed by catechol 2,3-dioxygenase: H9L24_14225.
Step 9: 2-Hydroxy-5-methyl-cis,cis-muconic semialdehyde <=> 2-Hydroxy-5-methyl-cis,cis-muconate. Reaction R05353. No gene is listed for this step.
Step 10: 2-Hydroxy-5-methyl-cis,cis-muconate <=> 2-Oxo-5-methyl-cis-muconate (R05389, EC 5.3.2.6). Catalysed by 4-oxalocrotonate tautomerase: H9L24_10605, H9L24_13290, H9L24_14160, H9L24_20240.
Step 11: 2-Oxo-5-methyl-cis-muconate <=> 2-Hydroxy-cis-hex-2,4-dienoate. 2-Oxo-5-methyl-cis-muconate <=> 2-Hydroxy-cis-hex-2,4-dienoate + CO2 (R05374, EC 4.1.1.77). Catalysed by 2-oxo-3-hexenedioate decarboxylase: dmpH.
* Alternative to steps 9-11: 2-Hydroxy-5-methyl-cis,cis-muconic semialdehyde <=> 2-Hydroxy-cis-hex-2,4-dienoate. 2-Hydroxy-5-methyl-cis,cis-muconic semialdehyde + H2O <=> Formate + 2-Hydroxy-cis-hex-2,4-dienoate (R05865, EC 3.7.1.9). Catalysed by 2-hydroxymuconate-semialdehyde hydrolase: H9L24_14210.
Step 12: 2-Hydroxy-cis-hex-2,4-dienoate <=> 4-Hydroxy-2-oxohexanoic acid. 2-Hydroxy-cis-hex-2,4-dienoate + H2O <=> 4-Hydroxy-2-oxohexanoic acid (R05864, EC 4.2.1.132). Catalysed by 2-oxopent-4-enoate/cis-2-oxohex-4-enoate hydratase: dmpE.
Step 13: 4-Hydroxy-2-oxohexanoic acid <=> Pyruvate + Propanal. Propanal + Pyruvate <=> 4-Hydroxy-2-oxohexanoic acid (R05298, EC 4.1.3.43). Catalysed by 4-hydroxy-2-oxovalerate/4-hydroxy-2-oxohexanoate aldolase: dmpG.
Step 14: Propanal <=> Propanoyl-CoA. Propanal + NAD+ + CoA <=> Propanoyl-CoA + NADH + H+ (R09097, EC 1.2.1.87). Catalysed by acetaldehyde/propanal dehydrogenase: H9L24_14180.

[Citrate cycle (TCA cycle, Krebs cycle) (module M00009, complete in this genome)]
Step 1: Acetyl-CoA + Oxaloacetate <=> Citrate. Citrate + CoA <=> Acetyl-CoA + H2O + Oxaloacetate (R00351, EC 2.3.3.1, 2.3.3.5). Catalysed by citrate synthase: H9L24_07300, H9L24_08635, H9L24_16325; 2-methylcitrate synthase: prpC (H9L24_04225).
Step 2: Citrate <=> Isocitrate. Citrate <=> cis-Aconitate + H2O (R01325, EC 4.2.1.3). Catalysed by aconitate hydratase: H9L24_20975; aconitate hydratase 2 / 2-methylisocitrate dehydratase: acnB (H9L24_08540). Then: Isocitrate <=> cis-Aconitate + H2O (R01900, EC 4.2.1.3). Catalysed by aconitate hydratase: H9L24_20975; aconitate hydratase 2 / 2-methylisocitrate dehydratase: acnB. Alternatively: Citrate <=> Isocitrate (R01324, EC 4.2.1.3). Catalysed by aconitate hydratase: H9L24_20975; aconitate hydratase 2 / 2-methylisocitrate dehydratase: acnB.
Step 3: Isocitrate <=> 2-Oxoglutarate. Isocitrate + NADP+ <=> Oxalosuccinate + NADPH + H+ (R01899, EC 1.1.1.42). Catalysed by isocitrate dehydrogenase: icd (H9L24_05365), H9L24_05380. Then: Oxalosuccinate <=> 2-Oxoglutarate + CO2 (R00268, EC 1.1.1.42). Catalysed by isocitrate dehydrogenase: icd, H9L24_05380. Alternatively: Isocitrate + NADP+ <=> 2-Oxoglutarate + CO2 + NADPH + H+ (R00267, EC 1.1.1.42). Catalysed by isocitrate dehydrogenase: icd, H9L24_05380.
Step 4: 2-Oxoglutarate + Enzyme N6-(lipoyl)lysine => [Dihydrolipoyllysine-residue succinyltransferase] S-succinyldihydrolipoyllysine. 2-Oxoglutarate + Thiamin diphosphate <=> 3-Carboxy-1-hydroxypropyl-ThPP + CO2 (R00621, EC 1.2.4.2). Catalysed by 2-oxoglutarate dehydrogenase E1 component: H9L24_03615. Then: 3-Carboxy-1-hydroxypropyl-ThPP + Enzyme N6-(lipoyl)lysine <=> [Dihydrolipoyllysine-residue succinyltransferase] S-succinyldihydrolipoyllysine + Thiamin diphosphate (R03316, EC 1.2.4.2). Catalysed by 2-oxoglutarate dehydrogenase E1 component: H9L24_03615. Alternatively: 2-Oxoglutarate + Enzyme N6-(lipoyl)lysine <=> [Dihydrolipoyllysine-residue succinyltransferase] S-succinyldihydrolipoyllysine + CO2 (R01700, EC 1.2.4.2). Catalysed by 2-oxoglutarate dehydrogenase E1 component: H9L24_03615.
Step 5: [Dihydrolipoyllysine-residue succinyltransferase] S-succinyldihydrolipoyllysine => Succinyl-CoA + Enzyme N6-(dihydrolipoyl)lysine. Succinyl-CoA + Enzyme N6-(dihydrolipoyl)lysine <=> CoA + [Dihydrolipoyllysine-residue succinyltransferase] S-succinyldihydrolipoyllysine (R02570, EC 2.3.1.61). Catalysed by 2-oxoglutarate dehydrogenase E2 component (dihydrolipoamide succinyltransferase): odhB (H9L24_03620).
Step 6: Enzyme N6-(dihydrolipoyl)lysine <=> Enzyme N6-(lipoyl)lysine. Enzyme N6-(dihydrolipoyl)lysine + NAD+ <=> Enzyme N6-(lipoyl)lysine + NADH + H+ (R07618, EC 1.8.1.4). Catalysed by dihydrolipoyl dehydrogenase: lpdA (H9L24_03625), lpdA (H9L24_05140).
Step 7: Succinyl-CoA <=> Succinate. ATP + Succinate + CoA <=> ADP + Orthophosphate + Succinyl-CoA (R00405, EC 6.2.1.5). Catalysed by succinyl-CoA synthetase alpha subunit: H9L24_16715; succinyl-CoA synthetase beta subunit: sucC (H9L24_16720). Alternatively: Succinyl-CoA + Acetate <=> Acetyl-CoA + Succinate (R10343, EC 2.8.3.18). Catalysed by succinyl-CoA:acetate CoA-transferase: H9L24_15235.
Step 8: Succinate <=> Fumarate. Quinone + Succinate <=> Hydroquinone + Fumarate (R02164, EC 1.3.5.1). Catalysed by succinate dehydrogenase flavoprotein subunit: H9L24_08580; succinate dehydrogenase iron-sulfur subunit: H9L24_08585; succinate dehydrogenase cytochrome b subunit: sdhC (H9L24_08570); succinate dehydrogenase membrane anchor subunit: sdhD (H9L24_08575).
Step 9: Fumarate <=> (S)-Malate. (S)-Malate <=> Fumarate + H2O (R01082, EC 4.2.1.2). Catalysed by fumarate hydratase, class I: H9L24_00515; fumarate hydratase, class II: fumC (H9L24_00520).
Step 10: (S)-Malate <=> Oxaloacetate. (S)-Malate + NAD+ <=> Oxaloacetate + NADH + H+ (R00342, EC 1.1.1.37). Catalysed by malate dehydrogenase: H9L24_08560.

[Valine/isoleucine biosynthesis, pyruvate => valine / 2-oxobutanoate => isoleucine (module M00019, complete in this genome)]
Step 1: Pyruvate <=> (S)-2-Acetolactate. (S)-2-Acetolactate + CO2 <=> 2 Pyruvate (R00226, EC 2.2.1.6). Catalysed by acetolactate synthase I/II/III large subunit: H9L24_01010, H9L24_08150; acetolactate synthase I/III small subunit: ilvN (H9L24_07055).
Step 2: (S)-2-Acetolactate <=> 3-Hydroxy-3-methyl-2-oxobutanoic acid (R05071, EC 1.1.1.86). Catalysed by ketol-acid reductoisomerase: ilvC (H9L24_07050).
Step 3: 3-Hydroxy-3-methyl-2-oxobutanoic acid => (R)-2,3-Dihydroxy-3-methylbutanoate. (R)-2,3-Dihydroxy-3-methylbutanoate + NADP+ <=> 3-Hydroxy-3-methyl-2-oxobutanoic acid + NADPH + H+ (R04440, EC 1.1.1.86). Catalysed by ketol-acid reductoisomerase: ilvC.
* Alternative to steps 2-3: (S)-2-Acetolactate => (R)-2,3-Dihydroxy-3-methylbutanoate. (R)-2,3-Dihydroxy-3-methylbutanoate + NADP+ <=> (S)-2-Acetolactate + NADPH + H+ (R04439, EC 1.1.1.86). Catalysed by ketol-acid reductoisomerase: ilvC.
Step 4: (R)-2,3-Dihydroxy-3-methylbutanoate <=> 3-Methyl-2-oxobutanoic acid. (R)-2,3-Dihydroxy-3-methylbutanoate <=> 3-Methyl-2-oxobutanoic acid + H2O (R04441, EC 4.2.1.9). Catalysed by dihydroxy-acid dehydratase: ilvD (H9L24_00585).
Step 5: 3-Methyl-2-oxobutanoic acid <=> L-Valine. L-Valine + 2-Oxoglutarate <=> 3-Methyl-2-oxobutanoic acid + L-Glutamate (R01214, EC 2.6.1.42). Catalysed by branched-chain amino acid aminotransferase: H9L24_14355.
Step 6: New starting compound: 2-Oxobutanoate <=> (S)-2-Aceto-2-hydroxybutanoate. Pyruvate + 2-Oxobutanoate <=> (S)-2-Aceto-2-hydroxybutanoate + CO2 (R08648, EC 2.2.1.6). Catalysed by acetolactate synthase I/II/III large subunit: H9L24_01010, H9L24_08150; acetolactate synthase I/III small subunit: ilvN.
Step 7: (S)-2-Aceto-2-hydroxybutanoate <=> (R)-3-Hydroxy-3-methyl-2-oxopentanoate (R05069, EC 1.1.1.86). Catalysed by ketol-acid reductoisomerase: ilvC.
Step 8: (R)-3-Hydroxy-3-methyl-2-oxopentanoate => (R)-2,3-Dihydroxy-3-methylpentanoate. (R)-2,3-Dihydroxy-3-methylpentanoate + NADP+ <=> (R)-3-Hydroxy-3-methyl-2-oxopentanoate + NADPH + H+ (R05068, EC 1.1.1.86). Catalysed by ketol-acid reductoisomerase: ilvC.
Step 9: (R)-2,3-Dihydroxy-3-methylpentanoate <=> (S)-3-Methyl-2-oxopentanoic acid. (R)-2,3-Dihydroxy-3-methylpentanoate <=> (S)-3-Methyl-2-oxopentanoic acid + H2O (R05070, EC 4.2.1.9). Catalysed by dihydroxy-acid dehydratase: ilvD.
Step 10: (S)-3-Methyl-2-oxopentanoic acid <=> L-Isoleucine. L-Isoleucine + 2-Oxoglutarate <=> (S)-3-Methyl-2-oxopentanoic acid + L-Glutamate (R02199, EC 2.6.1.42). Catalysed by branched-chain amino acid aminotransferase: H9L24_14355.

[Deoxyribonucleotide biosynthesis, ADP/GDP/CDP/UDP => dATP/dGTP/dCTP/dUTP (module M00053, complete in this genome)]
Step 1: ADP <=> dADP. dADP + Thioredoxin disulfide + H2O <=> Thioredoxin + ADP (R02017, EC 1.17.4.1). Catalysed by ribonucleoside-diphosphate reductase alpha chain: H9L24_11840, H9L24_13645; ribonucleoside-diphosphate reductase beta chain: H9L24_11845.
Step 2: dADP <=> dATP. ATP + dADP <=> ADP + dATP (R01137, EC 2.7.4.6). Catalysed by nucleoside-diphosphate kinase: ndk (H9L24_07895).
Step 3: New starting compound: GDP <=> dGDP. dGDP + Thioredoxin disulfide + H2O <=> GDP + Thioredoxin (R02019, EC 1.17.4.1). Catalysed by ribonucleoside-diphosphate reductase alpha chain: H9L24_11840, H9L24_13645; ribonucleoside-diphosphate reductase beta chain: H9L24_11845.
Step 4: dGDP <=> dGTP. ATP + dGDP <=> ADP + dGTP (R01857, EC 2.7.4.6). Catalysed by nucleoside-diphosphate kinase: ndk.
Step 5: New starting compound: CDP <=> dCDP. dCDP + Thioredoxin disulfide + H2O <=> Thioredoxin + CDP (R02024, EC 1.17.4.1). Catalysed by ribonucleoside-diphosphate reductase alpha chain: H9L24_11840, H9L24_13645; ribonucleoside-diphosphate reductase beta chain: H9L24_11845.
Step 6: dCDP <=> dCTP. ATP + dCDP <=> ADP + dCTP (R02326, EC 2.7.4.6). Catalysed by nucleoside-diphosphate kinase: ndk.
Step 7: New starting compound: UDP <=> dUDP. dUDP + Thioredoxin disulfide + H2O <=> Thioredoxin + UDP (R02018, EC 1.17.4.1). Catalysed by ribonucleoside-diphosphate reductase alpha chain: H9L24_11840, H9L24_13645; ribonucleoside-diphosphate reductase beta chain: H9L24_11845.
Step 8: dUDP <=> dUTP. ATP + dUDP <=> ADP + dUTP (R02331, EC 2.7.4.6). Catalysed by nucleoside-diphosphate kinase: ndk.

[PreQ1 biosynthesis, GTP => 7-Aminomethyl-7-deazaguanine (module M00988, complete in this genome)]
Step 1: GTP <=> Formamidopyrimidine nucleoside triphosphate. GTP + H2O <=> Formamidopyrimidine nucleoside triphosphate (R00428, EC 3.5.4.16). Catalysed by GTP cyclohydrolase IA: H9L24_20200.
